blankName (SysBioChalmers/Yarrowia_Multifactor): Transport, vacuolar membrane
Organism: Yarrowia lipolytica CLIB122
14 reactions.

- H2O [cytoplasm] → H2O [vacuolar membrane]. H2O transport, cytoplasm-vacuolar membrane, no gene assigned.
- H2O [vacuolar membrane] → H2O [cytoplasm]. H2O transport, cytoplasm-vacuolar membrane (reversible), no gene assigned.
- phosphate [cytoplasm] → phosphate [vacuolar membrane]. phosphate transport, cytoplasm-vacuolar membrane, no gene assigned.
- phosphate [vacuolar membrane] → phosphate [cytoplasm]. phosphate transport, cytoplasm-vacuolar membrane (reversible), no gene assigned.
- ATP [cytoplasm] → ATP [vacuolar membrane]. ATP transport, cytoplasm-vacuolar membrane, no gene assigned.
- ATP [vacuolar membrane] → ATP [cytoplasm]. ATP transport, cytoplasm-vacuolar membrane (reversible), no gene assigned.
- ADP [cytoplasm] → ADP [vacuolar membrane]. ADP transport, cytoplasm-vacuolar membrane, no gene assigned.
- ADP [vacuolar membrane] → ADP [cytoplasm]. ADP transport, cytoplasm-vacuolar membrane (reversible), no gene assigned.
- CO2 [cytoplasm] → CO2 [vacuolar membrane]. carbon dioxide transport, cytoplasm-vacuolar membrane, no gene assigned.
- CO2 [vacuolar membrane] → CO2 [cytoplasm]. carbon dioxide transport, cytoplasm-vacuolar membrane (reversible), no gene assigned.
- H+_p+1 [cytoplasm] → H+_p+1 [vacuolar membrane]. H+ transport, cytoplasm-vacuolar membrane, no gene assigned.
- H+_p+1 [vacuolar membrane] → H+_p+1 [cytoplasm]. H+ transport, cytoplasm-vacuolar membrane (reversible), no gene assigned.
- 1-phosphatidyl-1D-myo-inositol 3,5-bisphosphate [vacuolar membrane] → 1-phosphatidyl-1D-myo-inositol 3,5-bisphosphate [cytoplasm]. 1-phosphatidyl-1D-myo-inositol 3,5-bisphosphate transport, vacuolar membrane-cytoplasm, no gene assigned.
- 1-phosphatidyl-1D-myo-inositol 3,5-bisphosphate [cytoplasm] → 1-phosphatidyl-1D-myo-inositol 3,5-bisphosphate [vacuolar membrane]. 1-phosphatidyl-1D-myo-inositol 3,5-bisphosphate transport, vacuolar membrane-cytoplasm (reversible), no gene assigned.